A KEGG organism pathway
Organism: Lacticaseibacillus paracasei subsp. paracasei 8700:2 (Prokaryotes > Bacteria > Bacilli > Lacticaseibacillus)
Derived from the reference map by orthology, which does not show that the pathway is active here.

## Reaction sequence 1
1. Tetrahydrofolate <=> 5,10-Methylenetetrahydrofolate. 5,10-Methylenetetrahydrofolate + Glycine + H2O <=> Tetrahydrofolate + L-Serine (R00945, EC 2.1.2.1). Catalysed by glycine hydroxymethyltransferase: LBPG_00660.
2. 5,10-Methylenetetrahydrofolate <=> 5,10-Methenyltetrahydrofolate. 5,10-Methylenetetrahydrofolate + NADP+ <=> 5,10-Methenyltetrahydrofolate + NADPH (R01220, EC 1.5.1.5). Catalysed by methylenetetrahydrofolate dehydrogenase (NADP+) / methenyltetrahydrofolate cyclohydrolase: LBPG_00915.
3. 5,10-Methenyltetrahydrofolate <=> 10-Formyltetrahydrofolate. 5,10-Methenyltetrahydrofolate + H2O <=> 10-Formyltetrahydrofolate + H+ (R01655, EC 3.5.4.9). Catalysed by methylenetetrahydrofolate dehydrogenase (NADP+) / methenyltetrahydrofolate cyclohydrolase: LBPG_00915.
4. 10-Formyltetrahydrofolate <=> Tetrahydrofolate. Tetrahydrofolate + Formate + ATP <=> ADP + Orthophosphate + 10-Formyltetrahydrofolate (R00943, EC 6.3.4.3). Catalysed by formate--tetrahydrofolate ligase: LBPG_00369.

## Further reactions
* 5,10-Methylenetetrahydrofolate <=> Dihydrofolate. dUMP + 5,10-Methylenetetrahydrofolate <=> Dihydrofolate + dTMP (R02101, EC 2.1.1.45). Catalysed by thymidylate synthase: LBPG_00448.
* Dihydrofolate <=> Tetrahydrofolate. Tetrahydrofolate + NAD+ <=> Dihydrofolate + NADH + H+ (R00936, EC 1.5.1.3). Catalysed by dihydrofolate reductase: LBPG_00447.
* Dihydrofolate <=> Tetrahydrofolate. Tetrahydrofolate + NADP+ <=> Dihydrofolate + NADPH + H+ (R00939, EC 1.5.1.3). Catalysed by dihydrofolate reductase: LBPG_00447.
* 5,10-Methylenetetrahydrofolate => 5-Methyltetrahydrofolate. 5-Methyltetrahydrofolate + NAD+ <=> 5,10-Methylenetetrahydrofolate + NADH + H+ (R07168, EC 1.5.1.54). Catalysed by methylenetetrahydrofolate reductase (NADH): LBPG_02683.
* Folinic acid => 5,10-Methenyltetrahydrofolate. ATP + Folinic acid + H+ <=> ADP + Orthophosphate + 5,10-Methenyltetrahydrofolate (R02301, EC 6.3.3.2). Catalysed by 5-formyltetrahydrofolate cyclo-ligase: LBPG_02801.
* 5,10-Methenyltetrahydrofolate => Tetrahydrofolate. 5'-Phosphoribosylglycinamide + 5,10-Methenyltetrahydrofolate + H2O <=> 5'-Phosphoribosyl-N-formylglycinamide + Tetrahydrofolate (R04326, EC 2.1.2.2). Catalysed by phosphoribosylglycinamide formyltransferase 1: LBPG_03079.
* 10-Formyltetrahydrofolate => Tetrahydrofolate. L-Methionyl-tRNA + 10-Formyltetrahydrofolate <=> Tetrahydrofolate + N-Formylmethionyl-tRNA (R03940, EC 2.1.2.9). Catalysed by methionyl-tRNA formyltransferase: LBPG_00901.
* 10-Formyltetrahydrofolate <=> Tetrahydrofolate. 10-Formyltetrahydrofolate + 5'-Phosphoribosylglycinamide <=> Tetrahydrofolate + 5'-Phosphoribosyl-N-formylglycinamide (R04325, EC 2.1.2.2). Catalysed by phosphoribosylglycinamide formyltransferase 1: LBPG_03079.
* 10-Formyltetrahydrofolate <=> Tetrahydrofolate. 10-Formyltetrahydrofolate + 1-(5'-Phosphoribosyl)-5-amino-4-imidazolecarboxamide <=> Tetrahydrofolate + 1-(5'-Phosphoribosyl)-5-formamido-4-imidazolecarboxamide (R04560, EC 2.1.2.3). Catalysed by phosphoribosylaminoimidazolecarboxamide formyltransferase / IMP cyclohydrolase: LBPG_03078.
* Folate => Tetrahydrofolate. Tetrahydrofolate + 2 NAD+ <=> Folate + 2 NADH + 2 H+ (R00937, EC 1.5.1.3). Catalysed by dihydrofolate reductase: LBPG_00447.
* Folate => Tetrahydrofolate. Tetrahydrofolate + 2 NADP+ <=> Folate + 2 NADPH + 2 H+ (R00940, EC 1.5.1.3). Catalysed by dihydrofolate reductase: LBPG_00447.
* Folate <=> Dihydrofolate. Dihydrofolate + NAD+ <=> Folate + NADH + H+ (R02235, EC 1.5.1.3). Catalysed by dihydrofolate reductase: LBPG_00447.
* Folate <=> Dihydrofolate. Dihydrofolate + NADP+ <=> Folate + NADPH + H+ (R02236, EC 1.5.1.3). Catalysed by dihydrofolate reductase: LBPG_00447.

Name of this pathway: One carbon pool by folate - Lacticaseibacillus paracasei subsp. paracasei 8700:2
KEGG pathway lpi00670
Class: Metabolism > Metabolism of cofactors and vitamins

## Modules complete in this genome
* C1-unit interconversion, prokaryotes (M00140)
